Riboflavin metabolism in an organism or community that the file does not name
Subsystem of SRR9220769.asm1 (Gibbons-Lab/2021_microbiome_course_data), a genome-scale metabolic model of an organism or community that the file does not name. It holds 3 reactions and 5 genes.
The model file names no subsystems; reactions are grouped by the subsystem or pathway that their identifiers have in BiGG, VMH, KEGG or MetaCyc, so a group may be only a fragment of its pathway.

- FMN C17H19N4O9P + H2O → Phosphate + Riboflavin C17H20N4O6 in the cytosol. Acid phosphatase (FMN) (EC 3.1.3.102, 3.1.3.2), encoded by k141_12_233 or k141_43_22 or k141_43_64. Rhea 35587, 35588; KEGG R00548; MetaNetX MNXR95393.
- GTP + 3 H2O → 2 5 Diamino 6 hydroxy 4 5 phosphoribosylamino pyrimidine + Formate + 2 H+ + Diphosphate in the cytosol. GTP cyclohydrolase II, encoded by k141_37_50. MetaNetX MNXR100454.
- 2 5 Diamino 6 hydroxy 4 5 phosphoribosylamino pyrimidine + H2O + H+ → 5-Amino-6-(5'-phosphoribosylamino)uracil + Ammonium in the cytosol. Diaminohydroxyphosphoribosylaminopyrimidine deaminase, encoded by k141_37_48. MetaNetX MNXR97430.